Pathway: Biosynthesis of amino acids - Aphis gossypii (cotton aphid)
KEGG pathway ags01230
Organism: Aphis gossypii (cotton aphid) (Eukaryotes > Animals > Insects > other Insecta)
The steps and any description are KEGG's general ones. This genome's genes are matched to them by orthology.
Class: Pathway map

Glycolysis, core module involving three-carbon compounds (module M00002, complete in this genome)
(1) Glycerone phosphate <=> D-Glyceraldehyde 3-phosphate. D-Glyceraldehyde 3-phosphate <=> Glycerone phosphate (R01015, EC 5.3.1.1). Catalysed by triosephosphate isomerase (TIM): Tpi (114127894).
(2) D-Glyceraldehyde 3-phosphate <=> 3-Phospho-D-glyceroyl phosphate. D-Glyceraldehyde 3-phosphate + Orthophosphate + NAD+ <=> 3-Phospho-D-glyceroyl phosphate + NADH + H+ (R01061, EC 1.2.1.12). Catalysed by glyceraldehyde 3-phosphate dehydrogenase (phosphorylating): 114124893, 114130423.
(3) 3-Phospho-D-glyceroyl phosphate <=> 3-Phospho-D-glycerate. ATP + 3-Phospho-D-glycerate <=> ADP + 3-Phospho-D-glyceroyl phosphate (R01512, EC 2.7.2.3). Catalysed by phosphoglycerate kinase: Pgk (114125914).
(4) 3-Phospho-D-glycerate <=> 2-Phospho-D-glycerate. 2-Phospho-D-glycerate <=> 3-Phospho-D-glycerate (R01518, EC 5.4.2.11). Catalysed by 2,3-bisphosphoglycerate-dependent phosphoglycerate mutase: 114124209, 114125986, 114126360.
(5) 2-Phospho-D-glycerate <=> Phosphoenolpyruvate. 2-Phospho-D-glycerate <=> Phosphoenolpyruvate + H2O (R00658, EC 4.2.1.11). Catalysed by enolase 1/2/3: 114120306, 114120372.
(6) Phosphoenolpyruvate => Pyruvate. ATP + Pyruvate <=> ADP + Phosphoenolpyruvate (R00200, EC 2.7.1.40). Catalysed by pyruvate kinase: 114125170, 114131414, 114131556.

Pentose phosphate pathway, non-oxidative phase, fructose-6P => ribose-5P (module M00007, complete in this genome)
(1) D-Fructose 6-phosphate + D-Glyceraldehyde 3-phosphate <=> D-Erythrose 4-phosphate + D-Xylulose 5-phosphate (R01067, EC 2.2.1.1). Catalysed by transketolase: 114128609.
(2) D-Erythrose 4-phosphate + D-Fructose 6-phosphate <=> Sedoheptulose 7-phosphate + D-Glyceraldehyde 3-phosphate. Sedoheptulose 7-phosphate + D-Glyceraldehyde 3-phosphate <=> D-Erythrose 4-phosphate + D-Fructose 6-phosphate (R08575, EC 2.2.1.2). Catalysed by transaldolase: Taldo (114125169).
(3) Sedoheptulose 7-phosphate + D-Glyceraldehyde 3-phosphate <=> D-Ribose 5-phosphate + D-Xylulose 5-phosphate (R01641, EC 2.2.1.1). Catalysed by transketolase: 114128609.
(4) D-Xylulose 5-phosphate <=> D-Ribulose 5-phosphate. D-Ribulose 5-phosphate <=> D-Xylulose 5-phosphate (R01529, EC 5.1.3.1). Catalysed by ribulose-phosphate 3-epimerase: Rpe (114126335).
(5) D-Ribulose 5-phosphate <=> D-Ribose 5-phosphate. D-Ribose 5-phosphate <=> D-Ribulose 5-phosphate (R01056, EC 5.3.1.6). Catalysed by ribose 5-phosphate isomerase A: Rpi (114126660).

Citrate cycle, first carbon oxidation, oxaloacetate => 2-oxoglutarate (module M00010, complete in this genome)
(1) Oxaloacetate + Acetyl-CoA => Citrate. Citrate + CoA <=> Acetyl-CoA + H2O + Oxaloacetate (R00351, EC 2.3.3.1). Catalysed by citrate synthase: kdn (114121795).
(2) Citrate => Isocitrate. Citrate <=> cis-Aconitate + H2O (R01325, EC 4.2.1.3). Catalysed by aconitate hydratase: 114124016, 114125834, 126550309, 126550310. Then: Isocitrate <=> cis-Aconitate + H2O (R01900, EC 4.2.1.3). Catalysed by aconitate hydratase: 114124016, 114125834, 126550309, 126550310. Alternatively: Citrate <=> Isocitrate (R01324, EC 4.2.1.3). Catalysed by aconitate hydratase: 114124016, 114125834, 126550309, 126550310.
(3) Isocitrate => 2-Oxoglutarate. Isocitrate + NADP+ <=> Oxalosuccinate + NADPH + H+ (R01899, EC 1.1.1.42). Catalysed by isocitrate dehydrogenase: 114119155, Idh (114129676). Then: Oxalosuccinate <=> 2-Oxoglutarate + CO2 (R00268, EC 1.1.1.42). Catalysed by isocitrate dehydrogenase: 114119155, Idh. Alternatively: Isocitrate + NADP+ <=> 2-Oxoglutarate + CO2 + NADPH + H+ (R00267, EC 1.1.1.42). Catalysed by isocitrate dehydrogenase: 114119155, Idh. Alternatively: Isocitrate + NAD+ <=> 2-Oxoglutarate + CO2 + NADH + H+ (R00709, EC 1.1.1.41). Catalysed by isocitrate dehydrogenase (NAD+): Idh3g (114121534), Idh3a (114123172), 114130477.

Serine biosynthesis, glycerate-3P => serine (module M00020, complete in this genome)
(1) 3-Phospho-D-glycerate <=> 3-Phosphonooxypyruvate. 3-Phospho-D-glycerate + NAD+ <=> 3-Phosphonooxypyruvate + NADH + H+ (R01513, EC 1.1.1.95). Catalysed by D-3-phosphoglycerate dehydrogenase / 2-oxoglutarate reductase: 114121786.
(2) 3-Phosphonooxypyruvate <=> O-Phospho-L-serine. O-Phospho-L-serine + 2-Oxoglutarate <=> 3-Phosphonooxypyruvate + L-Glutamate (R04173, EC 2.6.1.52). Catalysed by phosphoserine aminotransferase: 114131431.
(3) O-Phospho-L-serine => L-Serine. O-Phospho-L-serine + H2O <=> L-Serine + Orthophosphate (R00582, EC 3.1.3.3). Catalysed by phosphoserine phosphatase: aay (114122799).

Proline biosynthesis, glutamate => proline (module M00015, complete in this genome)
(1) L-Glutamate => L-Glutamyl 5-phosphate. ATP + L-Glutamate <=> ADP + L-Glutamyl 5-phosphate (R00239, EC 2.7.2.11). Catalysed by delta-1-pyrroline-5-carboxylate synthetase: P5CS (114124062).
(2) L-Glutamyl 5-phosphate => L-Glutamate 5-semialdehyde. L-Glutamate 5-semialdehyde + Orthophosphate + NADP+ <=> L-Glutamyl 5-phosphate + NADPH + H+ (R03313, EC 1.2.1.41). Catalysed by delta-1-pyrroline-5-carboxylate synthetase: P5CS.
(3) L-Glutamate 5-semialdehyde => (S)-1-Pyrroline-5-carboxylate. L-Glutamate 5-semialdehyde <=> (S)-1-Pyrroline-5-carboxylate + H2O (R03314). Non-enzymatic.
(4) (S)-1-Pyrroline-5-carboxylate => L-Proline. L-Proline + NADP+ <=> (S)-1-Pyrroline-5-carboxylate + NADPH + H+ (R01251, EC 1.5.1.2). Catalysed by pyrroline-5-carboxylate reductase: P5cr-2 (114122757), P5cr (114126937).

Cysteine biosynthesis, homocysteine + serine => cysteine (module M00338, complete in this genome)
(1) L-Serine + L-Homocysteine => L-Cystathionine. L-Serine + L-Homocysteine <=> L-Cystathionine + H2O (R01290, EC 4.2.1.22). Catalysed by cystathionine beta-synthase: 114132584.
(2) L-Cystathionine => L-Cysteine. L-Cystathionine + H2O <=> L-Cysteine + Ammonia + 2-Oxobutanoate (R01001, EC 4.4.1.1). Catalysed by cystathionine gamma-lyase: 114119347, Cth (114125121), 126551477.

Further reactions
* 3-Methyl-2-oxobutanoic acid <=> L-Valine. L-Valine + 2-Oxoglutarate <=> 3-Methyl-2-oxobutanoic acid + L-Glutamate (R01214, EC 2.6.1.42). Catalysed by branched-chain amino acid aminotransferase: Bcat (114131900).
* (S)-3-Methyl-2-oxopentanoic acid <=> L-Isoleucine. L-Isoleucine + 2-Oxoglutarate <=> (S)-3-Methyl-2-oxopentanoic acid + L-Glutamate (R02199, EC 2.6.1.42). Catalysed by branched-chain amino acid aminotransferase: Bcat.
* L-Threonine => 2-Oxobutanoate. L-Threonine <=> 2-Oxobutanoate + Ammonia (R00996, EC 4.3.1.19). Catalysed by threonine dehydratase: 114131786.
* L-Methionine => S-Adenosyl-L-methionine. Orthophosphate + Diphosphate + S-Adenosyl-L-methionine <=> ATP + L-Methionine + H2O (R00177, EC 2.5.1.6). Catalysed by S-adenosylmethionine synthetase: 114121964, 114132253, 114132616.
* N-Acetylornithine => L-Ornithine. N-Acetylornithine + H2O <=> Acetate + L-Ornithine (R00669, EC 3.5.1.14). Catalysed by aminoacylase: 114123475, 114123476, 114123487.
* D-Fructose 6-phosphate <=> D-Fructose 1,6-bisphosphate. ATP + D-Fructose 6-phosphate <=> ADP + D-Fructose 1,6-bisphosphate (R00756, EC 2.7.1.11). Catalysed by 6-phosphofructokinase 1: Pfk (114127082), 114133066.
* D-Fructose 1,6-bisphosphate <=> D-Glyceraldehyde 3-phosphate. D-Fructose 1,6-bisphosphate <=> Glycerone phosphate + D-Glyceraldehyde 3-phosphate (R01068, EC 4.1.2.13). Catalysed by fructose-bisphosphate aldolase, class I: Ald1 (114132634).
* Phenylpyruvate => L-Phenylalanine. L-Phenylalanine + 2-Oxoglutarate <=> Phenylpyruvate + L-Glutamate (R00694, EC 2.6.1.1). Catalysed by aspartate aminotransferase, cytoplasmic: Got1 (114127965), 114130486, 114130497; aspartate aminotransferase, mitochondrial: Got2 (114127060).
* 3-(4-Hydroxyphenyl)pyruvate => L-Tyrosine. L-Tyrosine + 2-Oxoglutarate <=> 3-(4-Hydroxyphenyl)pyruvate + L-Glutamate (R00734, EC 2.6.1.1). Catalysed by aspartate aminotransferase, cytoplasmic: Got1, 114130486, 114130497; aspartate aminotransferase, mitochondrial: Got2.
* D-Ribose 5-phosphate => 5-Phospho-alpha-D-ribose 1-diphosphate. ATP + D-Ribose 5-phosphate <=> AMP + 5-Phospho-alpha-D-ribose 1-diphosphate (R01049, EC 2.7.6.1). Catalysed by ribose-phosphate pyrophosphokinase: Prps (114127692).
* Pyruvate => Oxaloacetate. ATP + Pyruvate + HCO3- <=> ADP + Orthophosphate + Oxaloacetate (R00344, EC 6.4.1.1). Catalysed by pyruvate carboxylase: PCB (114129044).
* L-Aspartate <=> Oxaloacetate. L-Aspartate + 2-Oxoglutarate <=> Oxaloacetate + L-Glutamate (R00355, EC 2.6.1.1). Catalysed by aspartate aminotransferase, cytoplasmic: Got1, 114130486, 114130497; aspartate aminotransferase, mitochondrial: Got2.
* L-Aspartate => L-Asparagine. ATP + L-Aspartate + L-Glutamine + H2O <=> AMP + Diphosphate + L-Asparagine + L-Glutamate (R00578, EC 6.3.5.4). Catalysed by asparagine synthase (glutamine-hydrolysing): AsnS (114130042).
* L-Glutamate => L-Glutamine. ATP + L-Glutamate + Ammonia <=> ADP + Orthophosphate + L-Glutamine (R00253, EC 6.3.1.2). Catalysed by glutamine synthetase: Gs2 (114129360).
* L-Threonine <=> Glycine. L-Threonine <=> Glycine + Acetaldehyde (R00751, EC 4.1.2.48). Catalysed by threonine aldolase: 114132545, 114132555.
* Glycine <=> L-Serine. 5,10-Methylenetetrahydrofolate + Glycine + H2O <=> Tetrahydrofolate + L-Serine (R00945, EC 2.1.2.1). Catalysed by glycine hydroxymethyltransferase: Shmt (114130040).
* L-Serine => Pyruvate. L-Serine <=> Pyruvate + Ammonia (R00220, EC 4.3.1.19). Catalysed by threonine dehydratase: 114131786.
* 2-Oxoglutarate <=> L-Glutamate. L-Alanine + 2-Oxoglutarate <=> Pyruvate + L-Glutamate (R00258, EC 2.6.1.2). Catalysed by alanine transaminase: 114122348.
* (S)-1-Pyrroline-5-carboxylate => L-Proline. L-Proline + NAD+ <=> (S)-1-Pyrroline-5-carboxylate + NADH + H+ (R01248, EC 1.5.1.2). Catalysed by pyrroline-5-carboxylate reductase: P5cr-2, P5cr.
* L-Phenylalanine => L-Tyrosine. Tetrahydrobiopterin + L-Phenylalanine + Oxygen <=> Dihydrobiopterin + L-Tyrosine + H2O (R01795, EC 1.14.16.1). Catalysed by phenylalanine-4-hydroxylase: 114127118.
* L-Leucine <=> 4-Methyl-2-oxopentanoate. L-Leucine + 2-Oxoglutarate <=> 4-Methyl-2-oxopentanoate + L-Glutamate (R01090, EC 2.6.1.42). Catalysed by branched-chain amino acid aminotransferase: Bcat.

Other genes on the map
* 114126871: uncharacterized protein LOC114126871 [K00264; EC 1.4.1.14]

Modules complete in this genome
* Serine biosynthesis, glycerate-3P => serine (M00020)
* Cysteine biosynthesis, homocysteine + serine => cysteine (M00338)
* Citrate cycle, first carbon oxidation, oxaloacetate => 2-oxoglutarate (M00010)
* Glycolysis, core module involving three-carbon compounds (M00002)
* PRPP biosynthesis, ribose-5P => PRPP (M00005)
* Pentose phosphate pathway, non-oxidative phase, fructose-6P => ribose-5P (M00007)
* Proline biosynthesis, glutamate => proline (M00015)
